One subsystem of AGORA2 Staphylococcus aureus HI049B, a genome-scale metabolic model of Staphylococcus aureus HI049B, version 2.01: 5 reactions and 4 genes.

reaction | equation | compartment | EC | gene rule | PMID
Propanoate:CoA ligase (AMP-forming) irreversible | ATP + proton + Propionate -> Propinol adenylate + Diphosphate | cytosol | - | SUW_RS10215 | -
Propinol Adenylate:Coa Ligase (AMP-Forming) Ec:6.2.1.17 Ec:6.2.1.1 | Propinol adenylate + Coenzyme A <-> AMP + proton + Propanoyl-CoA | cytosol | 6.2.1.17 | SUW_RS10215 | -
ATP:(R)-Glycerate 3-Phosphotransferase Ec:2.7.1.31 | ATP + D-glycerate -> 3-Phospho-D-glycerate + ADP + proton | cytosol | 2.7.1.31 | SUW_RS05440 or SUW_RS13790 | -
Isocitrate:NADP+ Oxidoreductase (Decarboxylating) Ec:1.1.1.42 | Isocitrate + Nicotinamide adenine dinucleotide phosphate <-> oxalatosuccinate(3-) + proton + Nicotinamide adenine dinucleotide phosphate - reduced | cytosol | 1.1.1.42 | SUW_RS10020 | -
Oxalosuccinate:NADP+ Oxidoreductase (Decarboxylating) Ec:1.1.1.42 | oxalatosuccinate(3-) + proton -> 2-Oxoglutarate + Carbon dioxide | cytosol | 1.1.1.42 | SUW_RS10020 | -

Genes: SUW_RS10020, SUW_RS10215, SUW_RS05440, SUW_RS13790

Subsystem: Unassigned